fwgem Ectocarpus sp6 SP: inosine-5'-phosphate biosynthesis I
Organism: Ectocarpus
4 reactions and 6 genes.

- IMP + H2O ⇌ 5-formamido-1-(5-phospho-D-ribosyl)-imidazole-4-carboxamide in the cytosol. IMP 1,2-hydrolase (decyclizing), encoded by Ecto_sp6_S_contig76_16657_1.
- an N10-formyltetrahydrofolate + 5-amino-1-(5-phospho-D-ribosyl)imidazole-4-carboxamide ⇌ a tetrahydrofolate + 5-formamido-1-(5-phospho-D-ribosyl)-imidazole-4-carboxamide in the cytosol. 10-Formyltetrahydrofolate:5'-phosphoribosyl-5-amino-4-, encoded by Ecto_sp6_S_contig76_16657_1.
- ATP + 5-amino-1-(5-phospho-D-ribosyl)imidazole-4-carboxylate + L-aspartate → H+ + ADP + phosphate + 5'-phosphoribosyl-4-(N-succinocarboxamide)-5-aminoimidazole in the cytosol. 1-(5-Phosphoribosyl)-5-amino-4-carboxyimidazole:L-aspartate ligase, encoded by (Ecto_sp6_S_contig25_7755_1) or (Ecto_sp6_S_contig102_866_1).
- 5'-phosphoribosyl-4-(N-succinocarboxamide)-5-aminoimidazole → fumarate + 5-amino-1-(5-phospho-D-ribosyl)imidazole-4-carboxamide in the cytosol. 1-(5'-Phosphoribosyl)-5-amino-4-(N-succinocarboxamide)-imidazole, encoded by (Ecto_sp6_S_contig129_2601_1) or (Ecto_sp6_S_contig100_738_1) or (Ecto_sp6_S_contig100_740_1).